Cardiolipin Biosynthesis CL(i-13:0/20:0/20:0/a-21:0) (PW334697)

Organism: Mus musculus
Category: Metabolic
Propagated by homology from PW247943

Summary
Cardiolipin (CL) is an important component of the inner mitochondrial membrane where it constitutes about 20% of the total lipid composition. It is essential for the optimal function of numerous enzymes that are involved in mitochondrial energy metabolism (Wikipedia). Cardiolipin biosynthesis occurs mainly in the mitochondria, but there also exists an alternative synthesis route for CDP-diacylglycerol that takes place in the endoplasmic reticulum. This second route may supplement this pathway. All membrane-localized enzymes are coloured dark green in the image. First, dihydroxyacetone phosphate (or glycerone phosphate) from glycolysis is used by the cytosolic enzyme glycerol-3-phosphate dehydrogenase [NAD(+)] to synthesize sn-glycerol 3-phosphate. Second, the mitochondrial outer membrane enzyme glycerol-3-phosphate acyltransferase esterifies an acyl-group to the sn-1 position of sn-glycerol 3-phosphate to form 1-acyl-sn-glycerol 3-phosphate (lysophosphatidic acid or LPA). Third, the enzyme 1-acyl-sn-glycerol-3-phosphate acyltransferase converts LPA into phosphatidic acid (PA or 1,2-diacyl-sn-glycerol 3-phosphate) by esterifying an acyl-group to the sn-2 position of the glycerol backbone. PA is then transferred to the inner mitochondrial membrane to continue cardiolipin synthesis. Fourth, magnesium-dependent phosphatidate cytidylyltransferase catalyzes the conversion of PA into CDP-diacylglycerol. Fifth, CDP-diacylglycerol--glycerol-3-phosphate 3-phosphatidyltransferase synthesizes phosphatidylglycerophosphate (PGP). Sixth, phosphatidylglycerophosphatase and protein-tyrosine phosphatase dephosphorylates PGP to form phosphatidylglycerol (PG). Last, cardiolipin synthase catalyzes the synthesis of cardiolipin by transferring a phosphatidyl group from a second CDP-diacylglycerol to PG. It requires a divalent metal cation cofactor.

Reactions among these elements
1. Dihydroxyacetone phosphate + NADH => Glycerol 3-phosphate + NAD; catalyst: Glycerol-3-phosphate dehydrogenase [NAD(+)], cytoplasmic (Gpd1)
2. Isotridecanoyl-CoA + Glycerol 3-phosphate => Coenzyme A + LysoPA(i-13:0/0:0); catalyst: Glycerol-3-phosphate acyltransferase

Proteins
Glycerol-3-phosphate dehydrogenase [NAD(+)], cytoplasmic (Gpd1, P13707); Glycerol-3-phosphate dehydrogenase [NAD(+)], cytoplasmic (Gpd1, Q5DTS5); 1-Acyl-sn-glycerol-3-phosphate acyltransferase epsilon (Agpat5, Q9D1E8); 1-acyl-sn-glycerol-3-phosphate acyltransferase epsilon (Agpat5, Q8CGN6); Phosphatidate cytidylyltransferase 2 (Cds2, Q99L43); Phosphatidate cytidylyltransferase 2 (Cds2, Q6NSU1); CDP-diacylglycerol--glycerol-3-phosphate 3-phosphatidyltransferase, mitochondrial (Pgs1, Q8BHF7); CDP-diacylglycerol--glycerol-3-phosphate 3-phosphatidyltransferase, mitochondrial (Pgs1, Q8R4R7); Phosphatidylglycerophosphatase and protein-tyrosine phosphatase 1 (Ptpmt1, Q66GT5); Phosphatidylglycerophosphatase and protein-tyrosine phosphatase 1 (Ptpmt1, Q9D622); Glycerol-3-phosphate acyltransferase; Cardiolipin synthase

Genes in the diagram
Gpam, Crls1

Metabolites
Coenzyme A; Cytidine monophosphate; Cytidine triphosphate; Dihydroxyacetone phosphate; Eicosanoyl-CoA; Glycerol 3-phosphate; Hydrogen Ion; Isotridecanoyl-CoA; LysoPA(i-13:0/0:0); NAD; NADH; PG(16:0/16:0); Phosphate; Pyrophosphate; Water